Cardiolipin Biosynthesis CL(16:0/22:5(7Z,10Z,13Z,16Z,19Z)/20:4(5Z,8Z,11Z,14Z)/22:5(7Z,10Z,13Z,16Z,19Z)) (SMP0092896, PW093917)

Organism: Rattus norvegicus
Category: Metabolic

Description:
Cardiolipin (CL) is an important component of the inner mitochondrial membrane where it constitutes about 20% of the total lipid composition. It is essential for the optimal function of numerous enzymes that are involved in mitochondrial energy metabolism (Wikipedia). Cardiolipin biosynthesis occurs mainly in the mitochondria, but there also exists an alternative synthesis route for CDP-diacylglycerol that takes place in the endoplasmic reticulum. This second route may supplement this pathway. All membrane-localized enzymes are coloured dark green in the image. First, dihydroxyacetone phosphate (or glycerone phosphate) from glycolysis is used by the cytosolic enzyme glycerol-3-phosphate dehydrogenase [NAD(+)] to synthesize sn-glycerol 3-phosphate. Second, the mitochondrial outer membrane enzyme glycerol-3-phosphate acyltransferase esterifies an acyl-group to the sn-1 position of sn-glycerol 3-phosphate to form 1-acyl-sn-glycerol 3-phosphate (lysophosphatidic acid or LPA). Third, the enzyme 1-acyl-sn-glycerol-3-phosphate acyltransferase converts LPA into phosphatidic acid (PA or 1,2-diacyl-sn-glycerol 3-phosphate) by esterifying an acyl-group to the sn-2 position of the glycerol backbone. PA is then transferred to the inner mitochondrial membrane to continue cardiolipin synthesis. Fourth, magnesium-dependent phosphatidate cytidylyltransferase catalyzes the conversion of PA into CDP-diacylglycerol. Fifth, CDP-diacylglycerol--glycerol-3-phosphate 3-phosphatidyltransferase synthesizes phosphatidylglycerophosphate (PGP). Sixth, phosphatidylglycerophosphatase and protein-tyrosine phosphatase dephosphorylates PGP to form phosphatidylglycerol (PG). Last, cardiolipin synthase catalyzes the synthesis of cardiolipin by transferring a phosphatidyl group from a second CDP-diacylglycerol to PG. It requires a divalent metal cation cofactor.

Proteins:
Phosphatidate cytidylyltransferase (Cds2, G3V8W2); Phosphatidylglycerophosphatase and protein-tyrosine phosphatase 1 (Ptpmt1, G3V7B6); CDP-diacylglycerol--glycerol-3-phosphate 3-phosphatidyltransferase (Pgs1, D4A5W8); Cardiolipin synthase (CMP-forming) (Crls1, Q5U2V5); Glycerol-3-phosphate dehydrogenase [NAD(+)] (Gpd1l, D3ZAP9); Glycerol-3-phosphate acyltransferase 2, mitochondrial (Gpat2, D3ZI76); 1-acylglycerol-3-phosphate O-acyltransferase 1

Metabolites:
CDP-DG(16:0/22:5(7Z,10Z,13Z,16Z,19Z)); CDP-DG(20:4(5Z,8Z,11Z,14Z)/22:5(7Z,10Z,13Z,16Z,19Z)); CL(16:0/22:5(7Z,10Z,13Z,16Z,19Z)/20:4(5Z,8Z,11Z,14Z)/22:5(7Z,10Z,13Z,16Z,19Z)); Clupanodonoyl-CoA; Coenzyme A; Cytidine monophosphate; Cytidine triphosphate; Dihydroxyacetone phosphate; Glycerol 3-phosphate; Hydrogen Ion; LPA(16:0/0:0); NAD; NADH; PA(16:0/22:5(7Z,10Z,13Z,16Z,19Z)); PG(16:0/22:5(7Z,10Z,13Z,16Z,19Z)); PGP(16:0/22:5(7Z,10Z,13Z,16Z,19Z)); Palmityl-CoA; Phosphate; Pyrophosphate; Water

Reactions and transport:
1. NADH + Dihydroxyacetone phosphate + Hydrogen Ion => NAD + Glycerol 3-phosphate; catalyst: Glycerol-3-phosphate dehydrogenase [NAD(+)], cytoplasmic (Gpd1l)
2. Palmityl-CoA + Glycerol 3-phosphate => Coenzyme A + LPA(16:0/0:0); catalyst: Glycerol-3-phosphate acyltransferase 2, mitochondrial (Gpat2)
3. Clupanodonoyl-CoA + LPA(16:0/0:0) => Coenzyme A + PA(16:0/22:5(7Z,10Z,13Z,16Z,19Z)); catalyst: 1-acylglycerol-3-phosphate O-acyltransferase 1
4. Transport: PA(16:0/22:5(7Z,10Z,13Z,16Z,19Z)) [Mitochondrial Outer Membrane] => PA(16:0/22:5(7Z,10Z,13Z,16Z,19Z)) [Mitochondrial Inner Membrane]
5. PA(16:0/22:5(7Z,10Z,13Z,16Z,19Z)) + Cytidine triphosphate => CDP-DG(16:0/22:5(7Z,10Z,13Z,16Z,19Z)) + Pyrophosphate; catalyst: Phosphatidate cytidylyltransferase (Cds2); EC 2.7.7.41
6. CDP-DG(16:0/22:5(7Z,10Z,13Z,16Z,19Z)) + Glycerol 3-phosphate => Cytidine monophosphate + PGP(16:0/22:5(7Z,10Z,13Z,16Z,19Z)); catalyst: CDP-diacylglycerol--glycerol-3-phosphate 3-phosphatidyltransferase (Pgs1); EC 2.7.8.5
7. Water + PGP(16:0/22:5(7Z,10Z,13Z,16Z,19Z)) => PG(16:0/22:5(7Z,10Z,13Z,16Z,19Z)) + Phosphate; catalyst: Phosphatidylglycerophosphatase and protein-tyrosine phosphatase 1 (Ptpmt1)
8. CDP-DG(20:4(5Z,8Z,11Z,14Z)/22:5(7Z,10Z,13Z,16Z,19Z)) + PG(16:0/22:5(7Z,10Z,13Z,16Z,19Z)) => Cytidine monophosphate + CL(16:0/22:5(7Z,10Z,13Z,16Z,19Z)/20:4(5Z,8Z,11Z,14Z)/22:5(7Z,10Z,13Z,16Z,19Z)); catalyst: Cardiolipin synthase (CMP-forming) (Crls1)

Linked pathways:
Glycolysis via Dihydroxyacetone phosphate